One subsystem of 1423763.3 (emmamglass/ProbioticsAndWomensHealth), a genome-scale metabolic model of Lactobacillus kalixensis DSM 16043: 3 reactions and 2 genes.
The model file names no subsystems; reactions are grouped by the subsystem or pathway that their identifiers have in BiGG, VMH, KEGG or MetaCyc, so a group may be only a fragment of its pathway.
The model names genes by KEGG entries, such as rho:RHOM_13905. These are probably homologs, not this organism's own genes.

1. 2-Isopropylmalate Synthase, EC 2.3.3.13, 4.1.3.12
   Acetyl-CoA + 3-Methyl-2-oxobutanoate + H2O → 2-Isopropylmalate + CoA + H+  (cytosol)
   Genes: rho:RHOM_13905

2. Acetolactate Synthase, EC 2.2.1.6
   Pyruvate + H+ + 2-Oxobutyrate ⇌ CO2 + 2-Aceto-2-hydroxybutanoate  (cytosol)
   Genes: lpw:LpgJCM5343_10370

3. (S)-2-acetolactate pyruvate-lyase (carboxylating), EC 2.2.1.6, 4.1.3.18
   2 Pyruvate + H+ → CO2 + (2S)-2-hydroxy-2-methyl-3-oxobutanoate  (cytosol)
   Genes: lpw:LpgJCM5343_10370

Subsystem: Valine, leucine and isoleucine biosynthesis